Cardiolipin Biosynthesis CL(10:0/16:1(11Z)/18:1(11Z)/20:0) (PW005385)

Organism: Saccharomyces cerevisiae S288C
Source: YMDB

Proteins:
Probable 1-acyl-sn-glycerol-3-phosphate acyltransferase (SLC1, YDL052C, P33333); Glycerol-3-phosphate O-acyltransferase 1 (GPT1, YBL011W, P32784); Glycerol-3-phosphate O-acyltransferase 2 (GPT2, YKR067W, P36148); Lysophospholipid acyltransferase (ALE1, YOR175C, Q08548); CDP-diacylglycerol--glycerol-3-phosphate 3-phosphatidyltransferase (PGS1, YCL004W, P25578); Phosphatidate cytidylyltransferase (CDS1, YBR029C, P38221); Cardiolipin synthase (CRD1, YDL142C, Q07560); Lipase 5 (TGL5, YOR081C, Q12043); Lipase 4 (TGL4, YKR089C, P36165); Phosphatidylglycerophosphatase GEP4, mitochondrial (GEP4, YHR100C, P38812); Taz1p (N1NWI7); Cld1p (N1P9W4); Mitochondrial distribution and morphology protein 35 (MDM35, YKL053C-A, O60200); Mitochondrial distribution and morphology protein 10 (MDM10, YAL010C, P18409); Maintenance of mitochondrial morphology protein 1 (MMM1, YLL006W, P41800); Mitochondrial distribution and morphology protein 34 (MDM34, YGL219C, P53083); Phosphatidate cytidylyltransferase, mitochondrial (TAM41, YGR046W, P53230); Protein UPS1, mitochondrial (UPS1, YLR193C, Q05776); Lysophosphatidic acid:oleoyl-CoA acyltransferase 1 (LOA1, YPR139C, Q06508); Mitochondrial distribution and morphology protein 12 (MDM12, YOL009C, Q92328)

Metabolites:
Coenzyme A; Glycerol 3-phosphate; Pyrophosphate; LPA(16:0/0:0); Cytidine triphosphate; Palmityl-CoA; Dihydroxyacetone phosphate; Cytidine monophosphate; NADPH; NADP; hexadec-2-enoyl-CoA; palmitoyl-CoA; hydron; water; phosphate; PA(16:0/16:1(9Z)); CL(10:0/16:1(11Z)/18:1(11Z)/20:0); 1-MLCL(0:0/16:0/16:0/16:0); 2-MLCL(16:0/16:0/16:0/0:0); CDP-DG(10:0/16:1(11Z)); CDP-DG(18:1(11Z)/20:0); PA(10:0/16:1(11Z)); PGP(16:0/16:0); PG(16:0/16:0); Glycerone phosphate

Reactions of these enzymes among the pathway's metabolites:
1. PA(10:0/16:1(11Z)) + Hydrogen Ion + Cytidine triphosphate => Pyrophosphate + CDP-DG(10:0/16:1(11Z)); enzyme: Phosphatidate cytidylyltransferase (CDS1), Phosphatidate cytidylyltransferase, mitochondrial (TAM41)
2. CDP-DG(10:0/16:1(11Z)) + Glycerol 3-phosphate => PGP(16:0/16:0) + Hydrogen Ion + Cytidine monophosphate; enzyme: CDP-diacylglycerol--glycerol-3-phosphate 3-phosphatidyltransferase (PGS1)
3. PGP(16:0/16:0) + water => phosphate + PG(16:0/16:0); enzyme: Phosphatidylglycerophosphatase GEP4, mitochondrial (GEP4)
4. PG(16:0/16:0) + CDP-DG(18:1(11Z)/20:0) => Cytidine monophosphate + Hydrogen Ion + CL(10:0/16:1(11Z)/18:1(11Z)/20:0); enzyme: Cardiolipin synthase (CRD1)
5. CL(10:0/16:1(11Z)/18:1(11Z)/20:0) => 1-MLCL(0:0/16:0/16:0/16:0); enzyme: Cld1p (N1P9W4)
6. 2-MLCL(16:0/16:0/16:0/0:0) => CL(10:0/16:1(11Z)/18:1(11Z)/20:0); enzyme: Taz1p (N1NWI7)